Lysine metabolism in an organism or community that the file does not name
Subsystem of P2_A4 (Mvgnu/glyclact), a genome-scale metabolic model of an organism or community that the file does not name. It holds 6 reactions and 5 genes.
The model file names no subsystems; reactions are grouped by the subsystem or pathway that their identifiers have in BiGG, VMH, KEGG or MetaCyc, so a group may be only a fragment of its pathway.

1. L-aminoadipate-semialdehyde dehydrogenase (NADH) (AASAD3), EC 1.2.1.31
   L 2 Aminoadipate 6 semialdehyde + H2O + NAD+ => L 2 Aminoadipate + 2 H+ + NADH  (cytosol)

2. 2 aminoadipate transaminase (AATA), EC 2.6.1.39
   2 Oxoadipate + L-Glutamate <=> L 2 Aminoadipate + 2-Oxoglutarate  (cytosol)
   Genes: OOCKOHEF_02009 or OOCKOHEF_02823

3. 5-aminopentanoate:2-oxoglutarate aminotransferase (APTNAT), EC 2.6.1.48
   5-Aminopentanoate + 2-Oxoglutarate <=> L-Glutamate + 5-Oxopentanoate  (cytosol)

4. Glutarate-semialdehyde:NAD+ oxidoreductase (OXPTNDH), EC 1.2.1.20
   H2O + NAD+ + 5-Oxopentanoate <=> Glutarate + 2 H+ + NADH  (cytosol)
   Genes: OOCKOHEF_00667 or OOCKOHEF_02379

5. Glutaryl-CoA synthetase (GLCOAS), EC 6.2.1.6
   ATP + CoA + Glutarate => ADP + Glutaryl-CoA mitochondria + Phosphate  (cytosol)
   Genes: OOCKOHEF_04056

6. Lysine racemase (LYSRC), EC 5.1.1.5, 5.1.1.9
   L-Lysine <=> D-Lysine  (cytosol)